One subsystem of GCF_022693575.1 (pascalaldo/bigg_models_data), a genome-scale metabolic model of an organism or community that the file does not name: 3 reactions and 3 genes.
The model file names no subsystems; reactions are grouped by the subsystem or pathway that their identifiers have in BiGG, VMH, KEGG or MetaCyc, so a group may be only a fragment of its pathway.

reaction | equation | compartment | EC | gene rule | PMID
Glycerate kinase | ATP + (R)-Glycerate -> 3-Phospho-D-glycerate + ADP + H+ | cytosol | - | CLOINNGCF_022693575_03845 | -
Glycerol kinase (reversible) | ATP + Glycerol -> ADP + Glycerol 3-phosphate + H+ | cytosol | - | CLOINNGCF_022693575_17520 | -
NAD diphosphatase, peroxisomal | H2O + NAD+ <-> AMP + NMN + 2 H+ | cytosol | - | CLOINNGCF_022693575_00315 | -

Subsystem: Lipid Metabolism